# Metabolic pathways - Shewanella sp. WE21 (part 6 of 8)
KEGG pathway shew01100
Organism: Shewanella sp. WE21 (Prokaryotes > Bacteria > other Gammaproteobacteria > Shewanella)
Projected from a reference pathway through KEGG orthologs, so not all of it need apply to this organism.

Further reactions:
* Thiosulfate <=> Tetrathionate. 2 Thiosulfate + 2 Ferricytochrome c <=> Tetrathionate + 2 Ferrocytochrome c (R00029, EC 1.8.2.2). Catalysed by thiosulfate dehydrogenase: CKQ84_11150.
* Hexadecanoic acid <=> Palmitoyl-CoA. ATP + Hexadecanoic acid + CoA <=> AMP + Palmitoyl-CoA + Diphosphate (R01280, EC 6.2.1.3). Catalysed by long-chain-fatty-acid---CoA ligase: CKQ84_02670, CKQ84_08585, CKQ84_10130, CKQ84_18070.
* D-Ribose 5-phosphate <=> 5-Phospho-alpha-D-ribose 1-diphosphate. ATP + D-Ribose 5-phosphate <=> AMP + 5-Phospho-alpha-D-ribose 1-diphosphate (R01049, EC 2.7.6.1). Catalysed by ribose-phosphate pyrophosphokinase: CKQ84_03750, CKQ84_17325.
* 2-Oxoadipate <=> Glutaryl-CoA. 2-Oxoadipate + CoA + NAD+ <=> Glutaryl-CoA + CO2 + NADH + H+ (R01933, EC 1.2.1.-). Catalysed by dihydrolipoyl dehydrogenase: lpdA; 2-oxoglutarate dehydrogenase E2 component (dihydrolipoamide succinyltransferase): CKQ84_21425.
* Cadaverine <=> N-Hydroxycadaverine. Cadaverine + FADH2 + Oxygen <=> N-Hydroxycadaverine + FAD + H2O (R13598, EC 1.14.13.-). Catalysed by putrescine/cadaverine/1,3-diaminopropane N-hydroxylase: CKQ84_16730.
* Malonyl-[acyl-carrier protein] + Hexadecanoyl-[acp] <=> 3-Oxostearoyl-[acp]. Hexadecanoyl-[acp] + Malonyl-[acyl-carrier protein] <=> 3-Oxostearoyl-[acp] + Acyl-carrier protein + CO2 (R07762, EC 2.3.1.179, 2.3.1.41). Catalysed by 3-oxoacyl-[acyl-carrier-protein] synthase I: CKQ84_10025, CKQ84_16575; 3-oxoacyl-[acyl-carrier-protein] synthase II: CKQ84_10010, fabF.
* 3-Oxostearoyl-[acp] <=> (3R)-3-Hydroxyoctadecanoyl-[acyl-carrier protein]. 3-Oxostearoyl-[acp] + NADPH + H+ <=> (3R)-3-Hydroxyoctadecanoyl-[acyl-carrier protein] + NADP+ (R07763, EC 1.1.1.100). Catalysed by 3-oxoacyl-[acyl-carrier protein] reductase: fabG, CKQ84_07060, CKQ84_10015.
* (3R)-3-Hydroxyoctadecanoyl-[acyl-carrier protein] <=> (2E)-Octadecenoyl-[acp]. (3R)-3-Hydroxyoctadecanoyl-[acyl-carrier protein] <=> (2E)-Octadecenoyl-[acp] + H2O (R07764, EC 2.3.1.-, 4.2.1.-). Catalysed by 3-hydroxyacyl-[acyl-carrier-protein] dehydratase: fabZ.
* Retinol <=> Retinal. Retinol + NAD+ <=> Retinal + NADH + H+ (R02124, EC 1.1.1.1). Catalysed by S-(hydroxymethyl)glutathione dehydrogenase / alcohol dehydrogenase: CKQ84_20915.
* CoA <=> Acyl-carrier protein. CoA + Apo-[acyl-carrier protein] <=> Adenosine 3',5'-bisphosphate + Acyl-carrier protein (R01625, EC 2.7.8.7, 2.7.8.-). Catalysed by holo-[acyl-carrier protein] synthase: CKQ84_01545; enterobactin synthetase component D / holo-[acyl-carrier protein] synthase: CKQ84_08340; 4'-phosphopantetheinyl transferase: CKQ84_00635.
* Acyl-carrier protein <=> Pantetheine 4'-phosphate. Acyl-carrier protein + H2O <=> Pantetheine 4'-phosphate + Apo-[acyl-carrier protein] (R01623, EC 3.1.4.14). Catalysed by acyl carrier protein phosphodiesterase: CKQ84_16355.
* Pantetheine 4'-phosphate <=> Dephospho-CoA. Dephospho-CoA + H2O <=> Pantetheine 4'-phosphate + AMP (R03036, EC 3.6.1.9). Catalysed by nucleoside triphosphate diphosphatase: CKQ84_14125.
* Acetoacetyl-CoA <=> Acetoacetate. Succinyl-CoA + Acetoacetate <=> Succinate + Acetoacetyl-CoA (R00410, EC 2.8.3.5). Catalysed by 3-oxoacid CoA-transferase subunit A: CKQ84_16090; 3-oxoacid CoA-transferase subunit B: CKQ84_16085.
* (S)-3-Hydroxybutanoyl-CoA <=> (R)-3-Hydroxybutanoyl-CoA (R03276, EC 5.1.2.3). Catalysed by 3-hydroxyacyl-CoA dehydrogenase / enoyl-CoA hydratase / 3-hydroxybutyryl-CoA epimerase: fadJ; 3-hydroxyacyl-CoA dehydrogenase / enoyl-CoA hydratase / 3-hydroxybutyryl-CoA epimerase / enoyl-CoA isomerase: fadB.
* Crotonoyl-CoA <=> Butanoyl-CoA. Butanoyl-CoA + NAD+ <=> Crotonoyl-CoA + NADH + H+ (R01171, EC 1.3.1.44). Catalysed by enoyl-[acyl-carrier protein] reductase / trans-2-enoyl-CoA reductase (NAD+): CKQ84_23400.
* 3-Oxopropanoate <=> beta-Alanine. L-Alanine + 3-Oxopropanoate <=> Pyruvate + beta-Alanine (R00907, EC 2.6.1.18). Catalysed by beta-alanine--pyruvate transaminase: CKQ84_02010.
* 3-Oxopropanoate <=> beta-Alanine. beta-Alanine + 2-Oxoglutarate <=> 3-Oxopropanoate + L-Glutamate (R00908, EC 2.6.1.19). Catalysed by 4-aminobutyrate aminotransferase / (S)-3-amino-2-methylpropionate transaminase / 5-aminovalerate transaminase: CKQ84_01925.
* Propanoyl-CoA <=> Propanoyl phosphate. Propanoyl-CoA + Orthophosphate <=> Propanoyl phosphate + CoA (R00921, EC 2.3.1.8). Catalysed by phosphate acetyltransferase: CKQ84_16885.
* Propanoyl-CoA <=> 2-Methylacetoacetyl-CoA. Propanoyl-CoA + Acetyl-CoA <=> CoA + 2-Methylacetoacetyl-CoA (R00927, EC 2.3.1.16). Catalysed by acetyl-CoA acyltransferase: CKQ84_07820, fadI.
* Propanoyl-CoA <=> Enzyme N6-(S-propyldihydrolipoyl)lysine. Propanoyl-CoA + Enzyme N6-(dihydrolipoyl)lysine <=> CoA + Enzyme N6-(S-propyldihydrolipoyl)lysine (R10998, EC 2.3.1.168). Catalysed by 2-oxoisovalerate dehydrogenase E2 component (dihydrolipoyl transacylase): CKQ84_19645.
* 2,5-Dichloro-4-oxohex-2-enedioate <=> 2,5-Dichloro-carboxymethylenebut-2-en-4-olide. 2,5-Dichloro-carboxymethylenebut-2-en-4-olide + H2O <=> 2,5-Dichloro-4-oxohex-2-enedioate (R06835, EC 3.1.1.45). Catalysed by carboxymethylenebutenolidase: CKQ84_03190.
* Succinate <=> Fumarate. Succinate + 2 Ferricytochrome c <=> Fumarate + 2 Ferrocytochrome c (R13137, EC 1.3.2.4). Catalysed by fumarate reductase (cytochrome): CKQ84_03180.
* Fumarate <=> L-Aspartate. L-Aspartate <=> Fumarate + Ammonia (R00490, EC 4.3.1.1). Catalysed by aspartate ammonia-lyase: aspA (CKQ84_11245).
* L-Glutamate <=> L-Glutamine. L-Glutamine + H2O <=> L-Glutamate + Ammonia (R00256, EC 3.5.1.2, 6.3.5.5). Catalysed by glutaminase: CKQ84_14855; carbamoyl-phosphate synthase large subunit: carB; carbamoyl-phosphate synthase small subunit: CKQ84_13265.
* L-Glutamate <=> D-Glutamate (R00260, EC 5.1.1.3). Catalysed by glutamate racemase: CKQ84_09140.
* 2-Oxoglutarate <=> L-Glutamate. 2 L-Glutamate + NADP+ <=> L-Glutamine + 2-Oxoglutarate + NADPH + H+ (R00114, EC 1.4.1.13). Catalysed by glutamate synthase (NADPH) large chain: CKQ84_01680; glutamate synthase (NADPH) small chain: CKQ84_01685.
* L-Glutamate <=> (S)-1-Pyrroline-5-carboxylate. (S)-1-Pyrroline-5-carboxylate + NAD+ + 2 H2O <=> L-Glutamate + NADH + H+ (R00707, EC 1.2.1.88). Catalysed by RHH-type transcriptional regulator, proline utilization regulon repressor / proline dehydrogenase / delta 1-pyrroline-5-carboxylate dehydrogenase: CKQ84_12535.
* 2-Oxoglutarate <=> L-Glutamate. L-Glutamate + NAD+ + H2O <=> 2-Oxoglutarate + Ammonia + NADH + H+ (R00243, EC 1.4.1.2). Catalysed by glutamate dehydrogenase: CKQ84_21055.
* (4R)-4-Hydroxy-2-oxoglutarate <=> L-erythro-4-Hydroxyglutamate. L-erythro-4-Hydroxyglutamate + 2-Oxoglutarate <=> (4R)-4-Hydroxy-2-oxoglutarate + L-Glutamate (R05052, EC 2.6.1.1). Catalysed by aspartate aminotransferase: CKQ84_20320.
* L-erythro-4-Hydroxyglutamate <=> L-1-Pyrroline-3-hydroxy-5-carboxylate. L-1-Pyrroline-3-hydroxy-5-carboxylate + NAD+ + 2 H2O <=> L-erythro-4-Hydroxyglutamate + NADH + H+ (R04444, EC 1.2.1.88). Catalysed by RHH-type transcriptional regulator, proline utilization regulon repressor / proline dehydrogenase / delta 1-pyrroline-5-carboxylate dehydrogenase: CKQ84_12535.
* L-erythro-4-Hydroxyglutamate <=> L-1-Pyrroline-3-hydroxy-5-carboxylate. L-1-Pyrroline-3-hydroxy-5-carboxylate + NADP+ + 2 H2O <=> L-erythro-4-Hydroxyglutamate + NADPH + H+ (R04445, EC 1.2.1.88). Catalysed by RHH-type transcriptional regulator, proline utilization regulon repressor / proline dehydrogenase / delta 1-pyrroline-5-carboxylate dehydrogenase: CKQ84_12535.
* L-erythro-4-Hydroxyglutamate <=> L-4-Hydroxyglutamate semialdehyde. L-erythro-4-Hydroxyglutamate + NADH + H+ <=> L-4-Hydroxyglutamate semialdehyde + NAD+ + H2O (R05051, EC 1.2.1.88). Catalysed by RHH-type transcriptional regulator, proline utilization regulon repressor / proline dehydrogenase / delta 1-pyrroline-5-carboxylate dehydrogenase: CKQ84_12535.
* L-Serine + Glyoxylate <=> Glycine + Hydroxypyruvate. L-Serine + Pyruvate <=> Hydroxypyruvate + L-Alanine (R00585, EC 2.6.1.51). Catalysed by alanine-glyoxylate transaminase / serine-glyoxylate transaminase / serine-pyruvate transaminase: CKQ84_05745.
* Glycine <=> L-2-Amino-3-oxobutanoic acid. Acetyl-CoA + Glycine <=> CoA + L-2-Amino-3-oxobutanoic acid (R00371, EC 2.3.1.29). Catalysed by glycine C-acetyltransferase: CKQ84_07420.
* Glycine <=> L-Threonine. L-Threonine <=> Glycine + Acetaldehyde (R00751, EC 4.1.2.48). Catalysed by threonine aldolase: CKQ84_14975.
* L-Threonine <=> L-2-Amino-3-oxobutanoic acid. L-Threonine + NAD+ <=> L-2-Amino-3-oxobutanoic acid + NADH + H+ (R01465, EC 1.1.1.103). Catalysed by threonine 3-dehydrogenase: CKQ84_07425.
* Ammonia <=> Hydroxylamine. Ammonia + NAD+ + H2O <=> Hydroxylamine + NADH + H+ (R00143, EC 1.7.99.1). Catalysed by hydroxylamine reductase: CKQ84_01490.
* Acetate <=> Acetyl adenylate. ATP + Acetate <=> Diphosphate + Acetyl adenylate (R00316, EC 6.2.1.1). Catalysed by acetyl-CoA synthetase: acs.
* Acetyl adenylate <=> Acetyl-CoA. Acetyl adenylate + CoA <=> AMP + Acetyl-CoA (R00236, EC 6.2.1.1). Catalysed by acetyl-CoA synthetase: acs.
* Acetaldehyde <=> Acetate. Acetaldehyde + NADP+ + H2O <=> Acetate + NADPH + H+ (R00711, EC 1.2.1.-). Catalysed by aldehyde dehydrogenase: CKQ84_09550.
* Acetyl phosphate <=> Acetate. Acetyl phosphate + H2O <=> Acetate + Orthophosphate (R00317, EC 3.6.1.7). Catalysed by acylphosphatase: CKQ84_20875.
* Pyruvate <=> Acetyl-CoA. Pyruvate + CoA + NAD+ <=> Acetyl-CoA + CO2 + NADH + H+ (R00209, EC 1.2.1.104). Catalysed by pyruvate dehydrogenase E1 component: aceE (CKQ84_05360); dihydrolipoyl dehydrogenase: lpdA; pyruvate dehydrogenase E2 component (dihydrolipoyllysine-residue acetyltransferase): aceF (CKQ84_05355).
* Pyruvate <=> Acetyl-CoA. Acetyl-CoA + Formate <=> CoA + Pyruvate (R00212, EC 2.3.1.54). Catalysed by formate C-acetyltransferase: pflB (CKQ84_16905).
* Pyruvate <=> (R)-Lactate. (R)-Lactate + Acceptor <=> Pyruvate + Reduced acceptor (R00297, EC 1.1.99.6). Catalysed by D-lactate dehydrogenase: CKQ84_00945.
* Pyruvate <=> (R)-Lactate. (R)-Lactate + NAD+ <=> Pyruvate + NADH + H+ (R00704, EC 1.1.1.28). Catalysed by D-lactate dehydrogenase: CKQ84_03185.
* Pyruvate <=> L-Cysteine. L-Cysteine + H2O <=> Hydrogen sulfide + Pyruvate + Ammonia (R00782, EC 4.4.1.13, 4.4.1.28). Catalysed by cysteine-S-conjugate beta-lyase: CKQ84_21900; L-cysteine desulfidase: CKQ84_19465.
* L-Cystine <=> Thiocysteine. L-Cystine + H2O <=> Pyruvate + Ammonia + Thiocysteine (R02408, EC 4.4.1.13). Catalysed by cysteine-S-conjugate beta-lyase: CKQ84_21900.
* L-Cysteate <=> 3-Sulfopyruvate. L-Cysteate + 2-Oxoglutarate <=> 3-Sulfopyruvate + L-Glutamate (R02433, EC 2.6.1.1). Catalysed by aspartate aminotransferase: CKQ84_20320.
* D-Alanine <=> D-Alanyl-D-alanine. ATP + 2 D-Alanine <=> ADP + Orthophosphate + D-Alanyl-D-alanine (R01150, EC 6.3.2.4). Catalysed by D-alanine-D-alanine ligase: CKQ84_19305.
* Pyruvate <=> Mercaptopyruvate. Mercaptopyruvate + Thioredoxin <=> Hydrogen sulfide + Pyruvate + Thioredoxin disulfide (R03105, EC 2.8.1.2). Catalysed by thiosulfate/3-mercaptopyruvate sulfurtransferase: CKQ84_01985.
* 3-Sulfinylpyruvate <=> 3-Sulfino-L-alanine. 3-Sulfino-L-alanine + 2-Oxoglutarate <=> 3-Sulfinylpyruvate + L-Glutamate (R02619, EC 2.6.1.1). Catalysed by aspartate aminotransferase: CKQ84_20320.
* L-Cysteine + [Enzyme]-cysteine <=> [Enzyme]-S-sulfanylcysteine. [Enzyme]-cysteine + L-Cysteine <=> [Enzyme]-S-sulfanylcysteine + L-Alanine (R07460, EC 2.8.1.7). Catalysed by cysteine desulfurase: CKQ84_20820.
* Mercaptopyruvate <=> L-Cysteine. L-Cysteine + 2-Oxoglutarate <=> Mercaptopyruvate + Glutamate (R00896, EC 2.6.1.1). Catalysed by aspartate aminotransferase: CKQ84_20320.
* Methylglyoxal <=> Hydroxyacetone. Methylglyoxal + NADPH + H+ <=> Hydroxyacetone + NADP+ (R02528, EC 1.1.1.-). Catalysed by NADP-dependent alcohol dehydrogenase: CKQ84_09630.
* Phosphoenolpyruvate <=> Pyruvate. Nucleoside triphosphate + Pyruvate <=> NDP + Phosphoenolpyruvate (R02320, EC 2.7.1.40). Catalysed by pyruvate kinase: pyk.
* Oxaloacetate <=> L-Aspartate. L-Aspartate + H2O + Oxygen <=> Oxaloacetate + Ammonia + Hydrogen peroxide (R00357, EC 1.4.3.16). Catalysed by L-aspartate oxidase: CKQ84_01600.
* Oxaloacetate <=> Pyruvate. Oxaloacetate + 2 Sodium cation <=> Pyruvate + CO2 + 2 Sodium cation (R12212, EC 7.2.4.2). Catalysed by oxaloacetate decarboxylase (Na+ extruding) subunit alpha: oadA (CKQ84_02305); oxaloacetate decarboxylase (Na+ extruding) subunit gamma: CKQ84_02310; carboxybiotin decarboxylase: CKQ84_02300.
* Glyoxylate <=> Glycolate. Glycolate + NAD+ <=> Glyoxylate + NADH + H+ (R00717, EC 1.1.1.29). Catalysed by glycerate dehydrogenase: CKQ84_02525.
* 2-Oxoglutarate <=> Succinyl-CoA. 2-Oxoglutarate + CoA + NAD+ <=> Succinyl-CoA + CO2 + NADH + H+ (R08549, EC 1.2.1.105). Catalysed by 2-oxoglutarate dehydrogenase E1 component: sucA; dihydrolipoyl dehydrogenase: lpdA; 2-oxoglutarate dehydrogenase E2 component (dihydrolipoamide succinyltransferase): CKQ84_21425.
* D-Glutamate <=> D-Glutamine. D-Glutamine + H2O <=> D-Glutamate + Ammonia (R01579, EC 3.5.1.2). Catalysed by glutaminase: CKQ84_14855.
* 2-Methylprop-2-enoyl-CoA <=> (S)-3-Hydroxyisobutyryl-CoA. 2-Methylprop-2-enoyl-CoA + H2O <=> (S)-3-Hydroxyisobutyryl-CoA (R04224, EC 4.2.1.17). Catalysed by 3-hydroxyacyl-CoA dehydrogenase / enoyl-CoA hydratase / 3-hydroxybutyryl-CoA epimerase: fadJ; 3-hydroxyacyl-CoA dehydrogenase / enoyl-CoA hydratase / 3-hydroxybutyryl-CoA epimerase / enoyl-CoA isomerase: fadB.
* (S)-3-Hydroxyisobutyrate <=> (S)-Methylmalonate semialdehyde. (S)-3-Hydroxyisobutyrate + NAD+ <=> (S)-Methylmalonate semialdehyde + NADH + H+ (R05066, EC 1.1.1.31). Catalysed by 3-hydroxyisobutyrate dehydrogenase: mmsB (CKQ84_00260).
* (S)-Methylmalonate semialdehyde <=> Propanoyl-CoA. (S)-Methylmalonate semialdehyde + CoA + NAD+ <=> Propanoyl-CoA + CO2 + NADH + H+ (R00935, EC 1.2.1.27). Catalysed by malonate-semialdehyde dehydrogenase (acetylating) / methylmalonate-semialdehyde dehydrogenase: mmsA.
* (S)-Methylmalonate semialdehyde <=> L-3-Aminoisobutanoate. L-Alanine + (S)-Methylmalonate semialdehyde <=> Pyruvate + L-3-Aminoisobutanoate (R04187, EC 2.6.1.18). Catalysed by beta-alanine--pyruvate transaminase: CKQ84_02010.
* (S)-Methylmalonate semialdehyde <=> L-3-Aminoisobutanoate. L-3-Aminoisobutanoate + 2-Oxoglutarate <=> (S)-Methylmalonate semialdehyde + L-Glutamate (R04188, EC 2.6.1.22). Catalysed by 4-aminobutyrate aminotransferase / (S)-3-amino-2-methylpropionate transaminase / 5-aminovalerate transaminase: CKQ84_01925.
* 2-Methylpropanoyl-CoA <=> [Dihydrolipoyllysine-residue (2-methylpropanoyl)transferase] S-(2-methylpropanoyl)dihydrolipoyllysine. 2-Methylpropanoyl-CoA + Enzyme N6-(dihydrolipoyl)lysine <=> CoA + [Dihydrolipoyllysine-residue (2-methylpropanoyl)transferase] S-(2-methylpropanoyl)dihydrolipoyllysine (R02662, EC 2.3.1.168). Catalysed by 2-oxoisovalerate dehydrogenase E2 component (dihydrolipoyl transacylase): CKQ84_19645.
* (9Z,12Z,15Z)-Octadecatrienoic acid <=> Phosphatidylcholine. Phosphatidylcholine + H2O <=> 1-Acyl-sn-glycero-3-phosphocholine + (9Z,12Z,15Z)-Octadecatrienoic acid (R07859, EC 3.1.1.4). Catalysed by phospholipase A1/A2: CKQ84_12740.
* (9Z,12Z,15Z)-Octadecatrienoic acid <=> Phosphatidylcholine. Phosphatidylcholine + H2O <=> 2-Acyl-sn-glycero-3-phosphocholine + (9Z,12Z,15Z)-Octadecatrienoic acid (R07860, EC 3.1.1.32). Catalysed by phospholipase A1/A2: CKQ84_12740.
* Phenylpyruvate <=> 2-Hydroxyphenylacetate. Phenylpyruvate + Oxygen <=> 2-Hydroxyphenylacetate + CO2 (R01372, EC 1.13.11.27). Catalysed by 4-hydroxyphenylpyruvate dioxygenase: hppD.
* 2-Phenylacetamide <=> Phenylacetic acid. 2-Phenylacetamide + H2O <=> Phenylacetic acid + Ammonia (R02540, EC 3.5.1.4). Catalysed by amidase: CKQ84_14115.
* L-Phenylalanine <=> N-Acetyl-L-phenylalanine. Acetyl-CoA + L-Phenylalanine <=> CoA + N-Acetyl-L-phenylalanine (R00693, EC 2.3.1.53). Catalysed by L-phenylalanine/L-methionine N-acetyltransferase: CKQ84_17475.
* L-Phenylalanine <=> 2-Phenylacetamide. L-Phenylalanine + Oxygen <=> 2-Phenylacetamide + CO2 (R00698, EC 1.11.1.21). Catalysed by catalase-peroxidase: katG (CKQ84_03090).
* L-Phenylalanine <=> L-Tyrosine. Tetrahydrobiopterin + L-Phenylalanine + Oxygen <=> Dihydrobiopterin + L-Tyrosine + H2O (R01795, EC 1.14.16.1). Catalysed by phenylalanine-4-hydroxylase: CKQ84_00340.
* 4-Coumaryl alcohol <=> p-Hydroxyphenyl lignin (R04007, EC 1.11.1.21). Catalysed by catalase-peroxidase: katG.
* Coniferyl alcohol <=> Guaiacyl lignin (R02596, EC 1.11.1.21). Catalysed by catalase-peroxidase: katG.
* Sinapyl alcohol <=> Syringyl lignin (R03919, EC 1.11.1.21). Catalysed by catalase-peroxidase: katG.
* Itaconate <=> Itaconyl-CoA. ATP + Itaconate + CoA <=> ADP + Orthophosphate + Itaconyl-CoA (R02404, EC 6.2.1.5). Catalysed by succinyl-CoA synthetase alpha subunit: CKQ84_21415; succinyl-CoA synthetase beta subunit: CKQ84_21420.
* GTP <=> GMP. GTP + H2O <=> GMP + Diphosphate (R00426, EC 3.6.1.9). Catalysed by nucleoside triphosphate diphosphatase: CKQ84_14125.
* GTP <=> Guanosine 3'-diphosphate 5'-triphosphate. ATP + GTP <=> AMP + Guanosine 3'-diphosphate 5'-triphosphate (R00429, EC 2.7.6.5). Catalysed by GTP pyrophosphokinase: CKQ84_14080; GTP diphosphokinase / guanosine-3',5'-bis(diphosphate) 3'-diphosphatase: CKQ84_10140.
* Guanosine 3'-diphosphate 5'-triphosphate <=> Guanosine 3',5'-bis(diphosphate). Guanosine 3'-diphosphate 5'-triphosphate + H2O <=> Guanosine 3',5'-bis(diphosphate) + Orthophosphate (R03409, EC 3.6.1.11, 3.6.1.40). Catalysed by exopolyphosphatase / guanosine-5'-triphosphate,3'-diphosphate pyrophosphatase: CKQ84_05435, CKQ84_21925.
* Guanosine 3',5'-bis(diphosphate) <=> GDP. Guanosine 3',5'-bis(diphosphate) + H2O <=> GDP + Diphosphate (R00336, EC 3.1.7.2). Catalysed by GTP diphosphokinase / guanosine-3',5'-bis(diphosphate) 3'-diphosphatase: CKQ84_10140.
* GDP <=> GTP. GTP + Pyruvate <=> GDP + Phosphoenolpyruvate (R00430, EC 2.7.1.40). Catalysed by pyruvate kinase: pyk.
* GTP <=> 3',5'-Cyclic GMP. GTP <=> 3',5'-Cyclic GMP + Diphosphate (R00434, EC 4.6.1.1). Catalysed by adenylate cyclase: CKQ84_01660; adenylate cyclase, class 1: CKQ84_05575; adenylate cyclase, class 2: CKQ84_12500.
* GMP <=> Guanosine. ATP + Guanosine <=> ADP + GMP (R01228, EC 2.7.1.73). Catalysed by inosine kinase: CKQ84_17685.
* Guanine <=> GMP. GMP + Diphosphate <=> Guanine + 5-Phospho-alpha-D-ribose 1-diphosphate (R01229, EC 2.4.2.8). Catalysed by hypoxanthine phosphoribosyltransferase: hpt (CKQ84_03605).
* Xanthine <=> Xanthosine 5'-phosphate. Xanthosine 5'-phosphate + Diphosphate <=> Xanthine + 5-Phospho-alpha-D-ribose 1-diphosphate (R02142, EC 2.4.2.8). Catalysed by hypoxanthine phosphoribosyltransferase: hpt.
* Xanthosine 5'-phosphate <=> Xanthosine. Xanthosine 5'-phosphate + H2O <=> Xanthosine + Orthophosphate (R02719, EC 3.1.3.5). Catalysed by 5'-nucleotidase: CKQ84_15055; 5'-nucleotidase: CKQ84_22700; 5'/3'-nucleotidase: CKQ84_14375; 5'-nucleotidase / UDP-sugar diphosphatase: ushA.
* Xanthosine <=> Xanthine. Xanthosine + Orthophosphate <=> Xanthine + alpha-D-Ribose 1-phosphate (R02297, EC 2.4.2.1). Catalysed by purine-nucleoside phosphorylase: CKQ84_14660; purine-nucleoside phosphorylase: deoD; purine/pyrimidine-nucleoside phosphorylase: CKQ84_09640.
* dGTP <=> dGMP. dGTP + H2O <=> dGMP + Diphosphate (R01855, EC 3.6.1.-). Catalysed by XTP/dITP diphosphohydrolase: rdgB (CKQ84_14880).
* dGTP <=> Deoxyguanosine. dGTP + H2O <=> Deoxyguanosine + Triphosphate (R01856, EC 3.1.5.1). Catalysed by dGTPase: CKQ84_19560.
* Deoxyguanosine <=> dGMP. dGMP + H2O <=> Deoxyguanosine + Orthophosphate (R01968, EC 3.1.3.5, 3.1.3.89). Catalysed by 5'-nucleotidase: CKQ84_15055; 5'-nucleotidase: CKQ84_22700; 5'/3'-nucleotidase: CKQ84_14375; 5'-deoxynucleotidase: CKQ84_19565; 5'-nucleotidase / UDP-sugar diphosphatase: ushA.
* Deoxyguanosine <=> Guanine. Deoxyguanosine + Orthophosphate <=> Guanine + 2-Deoxy-D-ribose 1-phosphate (R01969, EC 2.4.2.1). Catalysed by purine-nucleoside phosphorylase: CKQ84_14660; purine-nucleoside phosphorylase: deoD.
* GTP <=> dGTP. GTP + Formate <=> dGTP + CO2 + H2O (R11633, EC 1.1.98.6). Catalysed by ribonucleoside-triphosphate reductase (formate): CKQ84_23150.
* Dihydrofolate <=> Folate. Dihydrofolate + NAD+ <=> Folate + NADH + H+ (R02235, EC 1.5.1.3). Catalysed by dihydrofolate reductase: CKQ84_02595.
* Folate <=> Tetrahydrofolate. Tetrahydrofolate + 2 NAD+ <=> Folate + 2 NADH + 2 H+ (R00937, EC 1.5.1.3). Catalysed by dihydrofolate reductase: CKQ84_02595.
* Tetrahydrofolate <=> 10-Formyltetrahydrofolate. 10-Formyltetrahydrofolate + H2O <=> Formate + Tetrahydrofolate (R00944, EC 3.5.1.10). Catalysed by formyltetrahydrofolate deformylase: purU (CKQ84_00535).
* Folinic acid <=> 5,10-Methenyltetrahydrofolate. ATP + Folinic acid + H+ <=> ADP + Orthophosphate + 5,10-Methenyltetrahydrofolate (R02301, EC 6.3.3.2). Catalysed by 5-formyltetrahydrofolate cyclo-ligase: CKQ84_04105.
* Tetrahydrofolate <=> 10-Formyltetrahydrofolate. L-Methionyl-tRNA + 10-Formyltetrahydrofolate <=> Tetrahydrofolate + N-Formylmethionyl-tRNA (R03940, EC 2.1.2.9). Catalysed by methionyl-tRNA formyltransferase: CKQ84_07875.
* Tetrahydrofolate <=> 5,10-Methenyltetrahydrofolate. 5'-Phosphoribosylglycinamide + 5,10-Methenyltetrahydrofolate + H2O <=> 5'-Phosphoribosyl-N-formylglycinamide + Tetrahydrofolate (R04326, EC 2.1.2.2). Catalysed by phosphoribosylglycinamide formyltransferase 1: CKQ84_22695.
* Folate <=> Tetrahydrofolate. Tetrahydrofolate + 2 NADP+ <=> Folate + 2 NADPH + 2 H+ (R00940, EC 1.5.1.3). Catalysed by dihydrofolate reductase: CKQ84_02595.
* Dihydrofolate <=> Folate. Dihydrofolate + NADP+ <=> Folate + NADPH + H+ (R02236, EC 1.5.1.3). Catalysed by dihydrofolate reductase: CKQ84_02595.
* L-Methionine <=> Methanethiol. O-Acetyl-L-homoserine + Methanethiol <=> L-Methionine + Acetate (R00651, EC 2.5.1.49). Catalysed by O-acetylhomoserine (thiol)-lyase: CKQ84_02860.
* Hydrogen sulfide <=> Thiosulfate. Thiosulfate + Menaquinol <=> Sulfite + Hydrogen sulfide + Menaquinone (R10149, EC 1.8.5.5). Catalysed by thiosulfate reductase / polysulfide reductase chain A: CKQ84_11085.
* Thiosulfate <=> Sulfite. Thiosulfate + Cyanide ion <=> Sulfite + Thiocyanate (R01931, EC 2.8.1.1). Catalysed by thiosulfate/3-mercaptopyruvate sulfurtransferase: CKQ84_01985; thiosulfate sulfurtransferase: CKQ84_07430; thiosulfate sulfurtransferase: CKQ84_09980, CKQ84_16415.
* Sulfite <=> Sulfate. Sulfite + H2O + 2 Ferricytochrome c <=> Sulfate + 2 Ferrocytochrome c + 2 H+ (R00528, EC 1.8.2.1). Catalysed by sulfite dehydrogenase (cytochrome) subunit A: CKQ84_18615.
* P1,P4-Bis(5'-adenosyl)tetraphosphate <=> ADP. P1,P4-Bis(5'-adenosyl)tetraphosphate + H2O <=> 2 ADP (R00125, EC 3.6.1.41). Catalysed by bis(5'-nucleosyl)-tetraphosphatase (symmetrical): CKQ84_02580.
* AMP <=> Adenine. AMP + H2O <=> Adenine + D-Ribose 5-phosphate (R00182, EC 3.2.2.4). Catalysed by pyrimidine/purine-5'-nucleotide nucleosidase: CKQ84_00850.
* Adenosine <=> Adenine. Adenosine + Orthophosphate <=> Adenine + alpha-D-Ribose 1-phosphate (R01561, EC 2.4.2.1). Catalysed by purine-nucleoside phosphorylase: CKQ84_14660; purine-nucleoside phosphorylase: deoD; purine-nucleoside/S-methyl-5'-thioadenosine phosphorylase / adenosine deaminase: CKQ84_02345; purine/pyrimidine-nucleoside phosphorylase: CKQ84_09640.
* AMP <=> Adenine. AMP + Diphosphate <=> Adenine + 5-Phospho-alpha-D-ribose 1-diphosphate (R00190, EC 2.4.2.7). Catalysed by adenine phosphoribosyltransferase: CKQ84_17455.
* ATP <=> AMP. ATP + H2O <=> AMP + Diphosphate (R00087, EC 3.6.1.9). Catalysed by nucleoside triphosphate diphosphatase: CKQ84_14125.
* ATP <=> 3',5'-Cyclic AMP. ATP <=> 3',5'-Cyclic AMP + Diphosphate (R00089, EC 4.6.1.1). Catalysed by adenylate cyclase: CKQ84_01660; adenylate cyclase, class 1: CKQ84_05575; adenylate cyclase, class 2: CKQ84_12500.
* 3',5'-Cyclic AMP <=> AMP. 3',5'-Cyclic AMP + H2O <=> AMP (R00191, EC 3.1.4.53). Catalysed by 3',5'-cyclic-AMP phosphodiesterase: CKQ84_12055.
* dATP <=> dADP. dATP + Pyruvate <=> dADP + Phosphoenolpyruvate (R01138, EC 2.7.1.40). Catalysed by pyruvate kinase: pyk.
* dADP <=> dAMP. ATP + dAMP <=> ADP + dADP (R01547, EC 2.7.4.3). Catalysed by adenylate kinase: CKQ84_17670.
* dAMP <=> Deoxyadenosine. dAMP + H2O <=> Deoxyadenosine + Orthophosphate (R02088, EC 3.1.3.5, 3.1.3.89). Catalysed by 5'-nucleotidase: CKQ84_15055; 5'-nucleotidase: CKQ84_22700; 5'/3'-nucleotidase: CKQ84_14375; 5'-deoxynucleotidase: CKQ84_19565; 5'-nucleotidase / UDP-sugar diphosphatase: ushA.
* Deoxyadenosine <=> Deoxyinosine. Deoxyadenosine + H2O <=> Deoxyinosine + Ammonia (R02556, EC 3.5.4.4). Catalysed by adenosine deaminase: CKQ84_07485.
* Deoxyadenosine <=> Adenine. Deoxyadenosine + Orthophosphate <=> Adenine + 2-Deoxy-D-ribose 1-phosphate (R02557, EC 2.4.2.1). Catalysed by purine-nucleoside phosphorylase: CKQ84_14660; purine-nucleoside phosphorylase: deoD.
* ATP <=> dATP. ATP + Formate <=> dATP + CO2 + H2O (R11634, EC 1.1.98.6). Catalysed by ribonucleoside-triphosphate reductase (formate): CKQ84_23150.
* L-Methionine <=> Methanethiol. L-Methionine + H2O <=> Methanethiol + Ammonia + 2-Oxobutanoate (R00654, EC 4.4.1.11). Catalysed by methionine-gamma-lyase: CKQ84_18275, megL (CKQ84_23340).
* L-Methionine <=> L-Methionine S-oxide. L-Methionine + Thioredoxin disulfide + H2O <=> L-Methionine S-oxide + Thioredoxin (R02025, EC 1.8.4.14). Catalysed by L-methionine (R)-S-oxide reductase: CKQ84_21100.
* Cob(I)yrinate a,c diamide <=> Adenosyl cobyrinate a,c diamide. Cob(I)yrinate a,c diamide + ATP <=> Adenosyl cobyrinate a,c diamide + Triphosphate (R05220, EC 2.5.1.17). Catalysed by cob(I)alamin adenosyltransferase: cobO.
* 1-(5'-Phosphoribosyl)-5-amino-4-imidazolecarboxamide <=> 5-Amino-4-imidazolecarboxyamide. 1-(5'-Phosphoribosyl)-5-amino-4-imidazolecarboxamide + Diphosphate <=> 5-Amino-4-imidazolecarboxyamide + 5-Phospho-alpha-D-ribose 1-diphosphate (R04378, EC 2.4.2.7). Catalysed by adenine phosphoribosyltransferase: CKQ84_17455.
* IMP <=> Inosine. ATP + Inosine <=> ADP + IMP (R01131, EC 2.7.1.73). Catalysed by inosine kinase: CKQ84_17685.
* Hypoxanthine <=> Deoxyinosine. Deoxyinosine + Orthophosphate <=> Hypoxanthine + 2-Deoxy-D-ribose 1-phosphate (R02748, EC 2.4.2.1). Catalysed by purine-nucleoside phosphorylase: CKQ84_14660; purine-nucleoside phosphorylase: deoD.
* IMP <=> Hypoxanthine. IMP + Diphosphate <=> Hypoxanthine + 5-Phospho-alpha-D-ribose 1-diphosphate (R01132, EC 2.4.2.8). Catalysed by hypoxanthine phosphoribosyltransferase: hpt.
* Dimethylallyl diphosphate <=> tRNA containing 6-isopentenyladenosine. Dimethylallyl diphosphate + tRNA adenine <=> Diphosphate + tRNA containing 6-isopentenyladenosine (R01122, EC 2.5.1.75). Catalysed by tRNA dimethylallyltransferase: CKQ84_04535.
* 3-Methyl-2-oxobutanoic acid <=> L-Valine. L-Valine + Pyruvate <=> 3-Methyl-2-oxobutanoic acid + L-Alanine (R01215, EC 2.6.1.66). Catalysed by alanine-synthesizing transaminase: CKQ84_19570.
* 3-Methyl-2-oxobutanoic acid <=> L-Valine. L-Valine + H2O + NAD+ <=> 3-Methyl-2-oxobutanoic acid + Ammonia + NADH + H+ (R01434, EC 1.4.1.9). Catalysed by leucine dehydrogenase: CKQ84_21275.
* 3-Methyl-2-oxobutanoic acid <=> [Dihydrolipoyllysine-residue (2-methylpropanoyl)transferase] S-(2-methylpropanoyl)dihydrolipoyllysine. 3-Methyl-2-oxobutanoic acid + Enzyme N6-(lipoyl)lysine <=> [Dihydrolipoyllysine-residue (2-methylpropanoyl)transferase] S-(2-methylpropanoyl)dihydrolipoyllysine + CO2 (R01701, EC 1.2.4.4). Catalysed by 2-oxoisovalerate dehydrogenase E1 component subunit alpha: CKQ84_19635; 2-oxoisovalerate dehydrogenase E1 component subunit beta: CKQ84_19640.
* 2-Oxobutanoate <=> Propanoyl-CoA. 2-Oxobutanoate + CoA <=> Propanoyl-CoA + Formate (R06987, EC 2.3.1.54). Catalysed by formate C-acetyltransferase: pflB.
* 2-Oxobutanoate <=> 2-(alpha-Hydroxypropyl)thiamine diphosphate. 2-Oxobutanoate + Thiamin diphosphate <=> 2-(alpha-Hydroxypropyl)thiamine diphosphate + CO2 (R10996, EC 1.2.4.4). Catalysed by 2-oxoisovalerate dehydrogenase E1 component subunit alpha: CKQ84_19635; 2-oxoisovalerate dehydrogenase E1 component subunit beta: CKQ84_19640.
* 2-(alpha-Hydroxypropyl)thiamine diphosphate <=> Enzyme N6-(S-propyldihydrolipoyl)lysine. 2-(alpha-Hydroxypropyl)thiamine diphosphate + Enzyme N6-(lipoyl)lysine <=> Enzyme N6-(S-propyldihydrolipoyl)lysine + Thiamin diphosphate (R10997, EC 1.2.4.4). Catalysed by 2-oxoisovalerate dehydrogenase E1 component subunit alpha: CKQ84_19635; 2-oxoisovalerate dehydrogenase E1 component subunit beta: CKQ84_19640.
* (S)-3-Methyl-2-oxopentanoic acid <=> L-Isoleucine. L-Isoleucine + NAD+ + H2O <=> (S)-3-Methyl-2-oxopentanoic acid + Ammonia + NADH + H+ (R02196, EC 1.4.1.9). Catalysed by leucine dehydrogenase: CKQ84_21275.
* (S)-3-Methyl-2-oxopentanoic acid <=> [Dihydrolipoyllysine-residue (2-methylpropanoyl)transferase] S-(2-methylbutanoyl)dihydrolipoyllysine. (S)-3-Methyl-2-oxopentanoic acid + Enzyme N6-(lipoyl)lysine <=> [Dihydrolipoyllysine-residue (2-methylpropanoyl)transferase] S-(2-methylbutanoyl)dihydrolipoyllysine + CO2 (R04225, EC 1.2.4.4). Catalysed by 2-oxoisovalerate dehydrogenase E1 component subunit alpha: CKQ84_19635; 2-oxoisovalerate dehydrogenase E1 component subunit beta: CKQ84_19640.
* (S)-2-Methylbutanoyl-CoA <=> [Dihydrolipoyllysine-residue (2-methylpropanoyl)transferase] S-(2-methylbutanoyl)dihydrolipoyllysine. (S)-2-Methylbutanoyl-CoA + Enzyme N6-(dihydrolipoyl)lysine <=> CoA + [Dihydrolipoyllysine-residue (2-methylpropanoyl)transferase] S-(2-methylbutanoyl)dihydrolipoyllysine (R03174, EC 2.3.1.168). Catalysed by 2-oxoisovalerate dehydrogenase E2 component (dihydrolipoyl transacylase): CKQ84_19645.
